A KEGG organism pathway
Organism: Serratia ficaria (Prokaryotes > Bacteria > Enterobacteria > Serratia) (part 2 of 2)
Genes are placed on KEGG's reference pathway by orthology. The organism may not use every step.

Reaction sequence 14
Step 2: N6-(1,2-Dicarboxyethyl)-AMP => AMP. N6-(1,2-Dicarboxyethyl)-AMP <=> Fumarate + AMP (R01083, EC 4.3.2.2). Catalysed by adenylosuccinate lyase: purB (SAMEA4384070_2096).
Step 3: AMP => ADP. ATP + AMP <=> 2 ADP (R00127, EC 2.7.4.3). Catalysed by adenylate kinase: adk (SAMEA4384070_1166).
Step 4: ADP => ATP. ATP + NDP <=> ADP + Nucleoside triphosphate (R00331, EC 2.7.4.6). Catalysed by nucleoside-diphosphate kinase: ndk.

Reaction sequence 15
Step 1: Octanoyl-[acp] => [Lipoyl-carrier protein E2]-N6-octanoyl-L-lysine. Octanoyl-[acp] + Lipoyl-carrier protein E2 <=> [Lipoyl-carrier protein E2]-N6-octanoyl-L-lysine + Acyl-carrier protein (R12427, EC 2.3.1.181). Catalysed by lipoyl(octanoyl) transferase: lipB (SAMEA4384070_1245).
Step 2: [Lipoyl-carrier protein E2]-N6-octanoyl-L-lysine => Enzyme N6-(dihydrolipoyl)lysine. [Lipoyl-carrier protein E2]-N6-octanoyl-L-lysine + [Fe-S] cluster scaffold protein carrying a [4Fe-4S]2+ cluster + 2 S-Adenosyl-L-methionine + 2 Reduced [2Fe-2S] ferredoxin + 8 H+ <=> Enzyme N6-(dihydrolipoyl)lysine + [Fe-S] cluster scaffold protein + 2 Hydrogen sulfide + 4 Fe2+ + 2 L-Methionine + 2 5'-Deoxyadenosine + 2 Oxidized [2Fe-2S] ferredoxin (R12423, EC 2.8.1.8). Catalysed by lipoyl synthase: lipA (SAMEA4384070_1244).
Step 3: From the substrate of step 1: Octanoyl-[acp] => [Glycine cleavage system H]-N6-octanoyl-L-lysine. Octanoyl-[acp] + Glycine cleavage system H <=> [Glycine cleavage system H]-N6-octanoyl-L-lysine + Acyl-carrier protein (R12428, EC 2.3.1.181). Catalysed by lipoyl(octanoyl) transferase: lipB.
Step 4: [Glycine cleavage system H]-N6-octanoyl-L-lysine => Dihydrolipoylprotein. [Glycine cleavage system H]-N6-octanoyl-L-lysine + [Fe-S] cluster scaffold protein carrying a [4Fe-4S]2+ cluster + 2 S-Adenosyl-L-methionine + 2 Reduced [2Fe-2S] ferredoxin + 8 H+ <=> Dihydrolipoylprotein + [Fe-S] cluster scaffold protein + 2 Hydrogen sulfide + 4 Fe2+ + 2 L-Methionine + 2 5'-Deoxyadenosine + 2 Oxidized [2Fe-2S] ferredoxin (R12424, EC 2.8.1.8). Catalysed by lipoyl synthase: lipA.

Reaction sequence 16
Step 1: L-Glutamate => gamma-L-Glutamyl-L-cysteine. ATP + L-Glutamate + L-Cysteine <=> ADP + Orthophosphate + gamma-L-Glutamyl-L-cysteine (R00894, EC 6.3.2.2). Catalysed by glutamate---cysteine ligase: gshA (SAMEA4384070_0886).
Step 2: gamma-L-Glutamyl-L-cysteine => Glutathione. ATP + gamma-L-Glutamyl-L-cysteine + Glycine <=> ADP + Orthophosphate + Glutathione (R00497, EC 6.3.2.3). Catalysed by glutathione synthase: gshB (SAMEA4384070_4143).

Reaction sequence 17 (genes listed for only part of it)
Step 1: Chorismate <=> Isochorismate. Reaction R01717. No gene is listed for this step.
Step 2: Isochorismate => 2-Succinyl-5-enolpyruvyl-6-hydroxy-3-cyclohexene-1-carboxylate. Isochorismate + 2-Oxoglutarate <=> 2-Succinyl-5-enolpyruvyl-6-hydroxy-3-cyclohexene-1-carboxylate + CO2 (R08165, EC 2.2.1.9). Catalysed by 2-succinyl-5-enolpyruvyl-6-hydroxy-3-cyclohexene-1-carboxylate synthase: menD (SAMEA4384070_3399).
Step 3: 2-Succinyl-5-enolpyruvyl-6-hydroxy-3-cyclohexene-1-carboxylate => (1R,6R)-6-Hydroxy-2-succinylcyclohexa-2,4-diene-1-carboxylate. 2-Succinyl-5-enolpyruvyl-6-hydroxy-3-cyclohexene-1-carboxylate <=> (1R,6R)-6-Hydroxy-2-succinylcyclohexa-2,4-diene-1-carboxylate + Pyruvate (R08166, EC 4.2.99.20). Catalysed by 2-succinyl-6-hydroxy-2,4-cyclohexadiene-1-carboxylate synthase: menH (SAMEA4384070_3398).
Step 4: (1R,6R)-6-Hydroxy-2-succinylcyclohexa-2,4-diene-1-carboxylate => 2-Succinylbenzoate. 2-Succinylbenzoate + H2O <=> (1R,6R)-6-Hydroxy-2-succinylcyclohexa-2,4-diene-1-carboxylate (R04031, EC 4.2.1.113). Catalysed by o-succinylbenzoate synthase: menC (SAMEA4384070_3396).
Step 5: 2-Succinylbenzoate => 2-Succinylbenzoyl-CoA. ATP + 2-Succinylbenzoate + CoA <=> AMP + Diphosphate + 2-Succinylbenzoyl-CoA (R04030, EC 6.2.1.26). Catalysed by o-succinylbenzoate---CoA ligase: menE (SAMEA4384070_3395).
Step 6: 2-Succinylbenzoyl-CoA => 1,4-Dihydroxy-2-naphthoyl-CoA. 2-Succinylbenzoyl-CoA <=> 1,4-Dihydroxy-2-naphthoyl-CoA + H2O (R07263, EC 4.1.3.36). Catalysed by naphthoate synthase: menB (SAMEA4384070_3397).
Step 7: 1,4-Dihydroxy-2-naphthoyl-CoA => 1,4-Dihydroxy-2-naphthoate. 1,4-Dihydroxy-2-naphthoyl-CoA + H2O <=> 1,4-Dihydroxy-2-naphthoate + CoA (R07262, EC 3.1.2.28). Catalysed by 1,4-dihydroxy-2-naphthoyl-CoA hydrolase: ydiI (SAMEA4384070_2236).
Step 8: 1,4-Dihydroxy-2-naphthoate + all-trans-Polyprenyl diphosphate => Demethylmenaquinol. all-trans-Polyprenyl diphosphate + 1,4-Dihydroxy-2-naphthoate <=> Demethylmenaquinol + Diphosphate + CO2 (R10757, EC 2.5.1.74). Catalysed by 1,4-dihydroxy-2-naphthoate polyprenyltransferase: menA (SAMEA4384070_4728).
Step 9: Demethylmenaquinol => Menaquinol. Demethylmenaquinol + S-Adenosyl-L-methionine <=> Menaquinol + S-Adenosyl-L-homocysteine (R09736, EC 2.1.1.163). Catalysed by demethylmenaquinone methyltransferase / 2-methoxy-6-polyprenyl-1,4-benzoquinol methylase: ubiE (SAMEA4384070_0222).

Reaction sequence 18 (genes listed for only part of it)
Step 1: Chorismate <=> 4-Hydroxybenzoate. 4-Hydroxybenzoate + Pyruvate <=> Chorismate (R01302, EC 4.1.3.40). Catalysed by chorismate lyase: ubiC (SAMEA4384070_4432).
Step 2: 4-Hydroxybenzoate + all-trans-Polyprenyl diphosphate => 4-Hydroxy-3-polyprenylbenzoate. Reaction R05000. No gene is listed for this step.
Step 3: 4-Hydroxy-3-polyprenylbenzoate => 2-Polyprenylphenol. 2-Polyprenylphenol + CO2 <=> 4-Hydroxy-3-polyprenylbenzoate (R04985, EC 4.1.1.98). Catalysed by 4-hydroxy-3-polyprenylbenzoate decarboxylase: ubiD_1 (SAMEA4384070_0232); flavin prenyltransferase: pad1 (SAMEA4384070_3452).
Step 4: 2-Polyprenylphenol => 2-Polyprenyl-6-hydroxyphenol. 2-Polyprenylphenol + NADPH + H+ + Oxygen <=> 2-Polyprenyl-6-hydroxyphenol + NADP+ + H2O (R08768, EC 1.14.13.240). Catalysed by 2-polyprenylphenol 6-hydroxylase: ubiF_3 (SAMEA4384070_4044).
Step 5: 2-Polyprenyl-6-hydroxyphenol => 2-Polyprenyl-6-methoxyphenol. 2-Polyprenyl-6-hydroxyphenol + S-Adenosyl-L-methionine <=> 2-Polyprenyl-6-methoxyphenol + S-Adenosyl-L-homocysteine (R08769, EC 2.1.1.222). Catalysed by 2-polyprenyl-6-hydroxyphenyl methylase / 3-demethylubiquinone-9 3-methyltransferase: ubiG (SAMEA4384070_3386).
Step 6: 2-Polyprenyl-6-methoxyphenol => 2-Methoxy-6-all-trans-polyprenyl-1,4-benzoquinol. 2-Polyprenyl-6-methoxyphenol + Oxygen <=> 2-Methoxy-6-all-trans-polyprenyl-1,4-benzoquinol + H2O (R12658, EC 1.14.13.-). Catalysed by 2-octaprenyl-6-methoxyphenol hydroxylase: ubiH (SAMEA4384070_4045).
Step 7: 2-Methoxy-6-all-trans-polyprenyl-1,4-benzoquinol => 5-Methoxy-2-methyl-3-(all-trans-polyprenyl)benzene-1,4-diol. S-Adenosyl-L-methionine + 2-Methoxy-6-all-trans-polyprenyl-1,4-benzoquinol <=> S-Adenosyl-L-homocysteine + 5-Methoxy-2-methyl-3-(all-trans-polyprenyl)benzene-1,4-diol (R09737, EC 2.1.1.201). Catalysed by demethylmenaquinone methyltransferase / 2-methoxy-6-polyprenyl-1,4-benzoquinol methylase: ubiE.
Step 8: 5-Methoxy-2-methyl-3-(all-trans-polyprenyl)benzene-1,4-diol => 3-Demethylubiquinol. 5-Methoxy-2-methyl-3-(all-trans-polyprenyl)benzene-1,4-diol + Reduced acceptor + Oxygen <=> 3-Demethylubiquinol + Acceptor + H2O (R12067, EC 1.14.99.60). Catalysed by 3-demethoxyubiquinol 3-hydroxylase: ubiF_1 (SAMEA4384070_1270).
Step 9: 3-Demethylubiquinol => Ubiquinol. S-Adenosyl-L-methionine + 3-Demethylubiquinol <=> S-Adenosyl-L-homocysteine + Ubiquinol (R12657, EC 2.1.1.64). Catalysed by 2-polyprenyl-6-hydroxyphenyl methylase / 3-demethylubiquinone-9 3-methyltransferase: ubiG.

Reaction sequence 19 (genes listed for only part of it)
Step 1: Malonyl-[acyl-carrier protein] => Malonyl-[acp] methyl ester. S-Adenosyl-L-methionine + Malonyl-[acyl-carrier protein] <=> S-Adenosyl-L-homocysteine + Malonyl-[acp] methyl ester (R09543, EC 2.1.1.197). Catalysed by malonyl-CoA O-methyltransferase: bioC_1 (SAMEA4384070_1368).
Step 2: Malonyl-[acp] methyl ester => 3-Ketoglutaryl-[acp] methyl ester. Malonyl-[acp] methyl ester + Malonyl-[acyl-carrier protein] <=> 3-Ketoglutaryl-[acp] methyl ester + CO2 + Acyl-carrier protein (R10115, EC 2.3.1.179, 2.3.1.41). Catalysed by 3-oxoacyl-[acyl-carrier-protein] synthase I: fabF_1 (SAMEA4384070_0930), fabB (SAMEA4384070_3485); 3-oxoacyl-[acyl-carrier-protein] synthase II: fabF_2 (SAMEA4384070_0933), fabF_3 (SAMEA4384070_1787), fabF_4 (SAMEA4384070_1942), fabF_5 (SAMEA4384070_3983).
Step 3: 3-Ketoglutaryl-[acp] methyl ester => 3-Hydroxyglutaryl-[acp] methyl ester. 3-Ketoglutaryl-[acp] methyl ester + NADPH + H+ <=> 3-Hydroxyglutaryl-[acp] methyl ester + NADP+ (R10116, EC 1.1.1.100). Catalysed by 3-oxoacyl-[acyl-carrier protein] reductase: fabG_1 (SAMEA4384070_0090), budC (SAMEA4384070_0650), fabG_3 (SAMEA4384070_0932), fabG_5 (SAMEA4384070_1940), fabG_8 (SAMEA4384070_3047), fabG_10 (SAMEA4384070_3838), SAMEA4384070_4401.
Step 4: 3-Hydroxyglutaryl-[acp] methyl ester => Enoylglutaryl-[acp] methyl ester. 3-Hydroxyglutaryl-[acp] methyl ester <=> Enoylglutaryl-[acp] methyl ester + H2O (R10117, EC 4.2.1.59). Catalysed by 3-hydroxyacyl-[acyl-carrier-protein] dehydratase: fabZ_2 (SAMEA4384070_2456), fabZ_3 (SAMEA4384070_3893).
Step 5: Enoylglutaryl-[acp] methyl ester => Glutaryl-[acp] methyl ester. Reaction R10118. No gene is listed for this step.
Step 6: Glutaryl-[acp] methyl ester => 3-Ketopimeloyl-[acp] methyl ester. Glutaryl-[acp] methyl ester + Malonyl-[acyl-carrier protein] <=> 3-Ketopimeloyl-[acp] methyl ester + CO2 + Acyl-carrier protein (R10119, EC 2.3.1.179, 2.3.1.41). Catalysed by 3-oxoacyl-[acyl-carrier-protein] synthase I: fabF_1, fabB; 3-oxoacyl-[acyl-carrier-protein] synthase II: fabF_2, fabF_3, fabF_4, fabF_5.
Step 7: 3-Ketopimeloyl-[acp] methyl ester => 3-Hydroxypimeloyl-[acp] methyl ester. 3-Ketopimeloyl-[acp] methyl ester + NADPH + H+ <=> 3-Hydroxypimeloyl-[acp] methyl ester + NADP+ (R10120, EC 1.1.1.100). Catalysed by 3-oxoacyl-[acyl-carrier protein] reductase: fabG_1, budC, fabG_3, fabG_5, fabG_8, fabG_10, SAMEA4384070_4401.
Step 8: 3-Hydroxypimeloyl-[acp] methyl ester => Enoylpimeloyl-[acp] methyl ester. 3-Hydroxypimeloyl-[acp] methyl ester <=> Enoylpimeloyl-[acp] methyl ester + H2O (R10121, EC 4.2.1.59). Catalysed by 3-hydroxyacyl-[acyl-carrier-protein] dehydratase: fabZ_2, fabZ_3.
Step 9: Enoylpimeloyl-[acp] methyl ester => Pimeloyl-[acyl-carrier protein] methyl ester. Reaction R10122. No gene is listed for this step.
Step 10: Pimeloyl-[acyl-carrier protein] methyl ester => Pimeloyl-[acyl-carrier protein]. Pimeloyl-[acyl-carrier protein] methyl ester + H2O <=> Pimeloyl-[acyl-carrier protein] + Methanol (R09725, EC 3.1.1.85). Catalysed by pimeloyl-[acyl-carrier protein] methyl ester esterase: bioH (SAMEA4384070_4589).

Reaction sequence 20 (genes listed for only part of it)
Step 1: Chorismate <=> 4-Hydroxybenzoate. Reaction R01302 (ubiC), as in step 1 of reaction sequence 18.
Step 2: 4-Hydroxybenzoate + all-trans-Polyprenyl diphosphate => 4-Hydroxy-3-polyprenylbenzoate. Reaction R05000. No gene is listed for this step.
Step 3: 4-Hydroxy-3-polyprenylbenzoate => 2-Polyprenylphenol. Reaction R04985 (ubiD_1, pad1), as in step 3 of reaction sequence 18.
Step 4: 2-Polyprenylphenol => 2-Polyprenyl-6-hydroxyphenol. 2-Polyprenylphenol + Prephenate + Acceptor <=> 2-Polyprenyl-6-hydroxyphenol + Phenylpyruvate + CO2 + Reduced acceptor (R13439, EC 1.97.1.15). Catalysed by 2-(all-trans-polyprenyl)phenol 6-hydroxylase (prephenate) UbiU: yhbU_1 (SAMEA4384070_0531); 2-(all-trans-polyprenyl)phenol 6-hydroxylase (prephenate) UbiV: SAMEA4384070_0530.
Step 5: 2-Polyprenyl-6-hydroxyphenol => 2-Polyprenyl-6-methoxyphenol. Reaction R08769 (ubiG), as in step 5 of reaction sequence 18.
Step 6: 2-Polyprenyl-6-methoxyphenol => 2-Methoxy-6-all-trans-polyprenyl-1,4-benzoquinol. 2-Polyprenyl-6-methoxyphenol + Prephenate + Acceptor <=> 2-Methoxy-6-all-trans-polyprenyl-1,4-benzoquinol + Phenylpyruvate + CO2 + Reduced acceptor (R13440, EC 1.97.1.15). Catalysed by 2-(all-trans-polyprenyl)phenol 6-hydroxylase (prephenate) UbiU: yhbU_1; 2-(all-trans-polyprenyl)phenol 6-hydroxylase (prephenate) UbiV: SAMEA4384070_0530.
Step 7: 2-Methoxy-6-all-trans-polyprenyl-1,4-benzoquinol => 5-Methoxy-2-methyl-3-(all-trans-polyprenyl)benzene-1,4-diol. Reaction R09737 (ubiE), as in step 7 of reaction sequence 18.
Step 8: 5-Methoxy-2-methyl-3-(all-trans-polyprenyl)benzene-1,4-diol => 3-Demethylubiquinol. 5-Methoxy-2-methyl-3-(all-trans-polyprenyl)benzene-1,4-diol + Prephenate + Acceptor <=> 3-Demethylubiquinol + Phenylpyruvate + CO2 + Reduced acceptor (R13441, EC 1.97.1.15). Catalysed by 2-(all-trans-polyprenyl)phenol 6-hydroxylase (prephenate) UbiU: yhbU_1; 2-(all-trans-polyprenyl)phenol 6-hydroxylase (prephenate) UbiV: SAMEA4384070_0530.
Step 9: 3-Demethylubiquinol => Ubiquinol. Reaction R12657 (ubiG), as in step 9 of reaction sequence 18.

Reaction sequence 21 (genes listed for only part of it)
Step 1: L-Tryptophan => L-Formylkynurenine. L-Tryptophan + Oxygen <=> L-Formylkynurenine (R00678, EC 1.13.11.11). Catalysed by tryptophan 2,3-dioxygenase: kynA (SAMEA4384070_3044).
Step 2: L-Formylkynurenine => L-Kynurenine. L-Formylkynurenine + H2O <=> Formate + L-Kynurenine (R01959, EC 3.5.1.9). Catalysed by arylformamidase: lip2_1 (SAMEA4384070_2447), SAMEA4384070_3137.
Step 3: L-Kynurenine => 3-Hydroxy-L-kynurenine. Reaction R01960. No gene is listed for this step.
Step 4: 3-Hydroxy-L-kynurenine => 3-Hydroxyanthranilate. Reaction R02668. No gene is listed for this step.
Step 5: 3-Hydroxyanthranilate => 2-Amino-3-carboxymuconate semialdehyde. Reaction R02665. No gene is listed for this step.
Step 6: 2-Amino-3-carboxymuconate semialdehyde => Quinolinate. Quinolinate + H2O <=> 2-Amino-3-carboxymuconate semialdehyde (R04293). Non-enzymatic.
Step 7: Quinolinate => Nicotinate D-ribonucleotide. Reaction R03348 (nadC), as in step 3 of reaction sequence 6.
Step 8: Nicotinate D-ribonucleotide => Deamino-NAD+. Reaction R03005 (nadD), as in step 4 of reaction sequence 6.
Step 9: Deamino-NAD+ => NAD+. Reaction R00257 (nadE), as in step 5 of reaction sequence 6.

Reaction sequence 22 (genes listed for only part of it)
Step 1: Tetrahydrofolate => 5,10-Methylenetetrahydrofolate. 5,10-Methylenetetrahydrofolate + Glycine + H2O <=> Tetrahydrofolate + L-Serine (R00945, EC 2.1.2.1). Catalysed by glycine hydroxymethyltransferase: glyA (SAMEA4384070_3748).
Step 2: 5,10-Methylenetetrahydrofolate <=> 5,10-Methenyltetrahydrofolate. 5,10-Methylenetetrahydrofolate + NADP+ <=> 5,10-Methenyltetrahydrofolate + NADPH (R01220, EC 1.5.1.5). Catalysed by methylenetetrahydrofolate dehydrogenase (NADP+) / methenyltetrahydrofolate cyclohydrolase: folD (SAMEA4384070_1197).
Step 3: 5,10-Methenyltetrahydrofolate <=> 10-Formyltetrahydrofolate. 5,10-Methenyltetrahydrofolate + H2O <=> 10-Formyltetrahydrofolate + H+ (R01655, EC 3.5.4.9). Catalysed by methylenetetrahydrofolate dehydrogenase (NADP+) / methenyltetrahydrofolate cyclohydrolase: folD.
Step 4: 10-Formyltetrahydrofolate => Tetrahydrofolate. Reaction R00943. No gene is listed for this step.

Further reactions
  Cob(II)yrinate a,c diamide => Adenosyl cobyrinate a,c diamide. 2 ATP + 2 Cob(II)yrinate a,c diamide + [Reduced NADPH---hemoprotein reductase] <=> 2 Triphosphate + 2 Adenosyl cobyrinate a,c diamide + [Oxidized NADPH---hemoprotein reductase] (R12184, EC 2.5.1.17). Catalysed by cob(I)alamin adenosyltransferase: btuR (SAMEA4384070_2706).
  Coproporphyrin III => Fe-coproporphyrin III. Fe-coproporphyrin III + 2 H+ <=> Coproporphyrin III + Fe2+ (R11329, EC 4.99.1.9). Catalysed by protoporphyrin/coproporphyrin ferrochelatase: hemH.
  D-Fructose 6-phosphate => D-Mannose 6-phosphate. D-Mannose 6-phosphate <=> D-Fructose 6-phosphate (R00772, EC 5.3.1.8). Catalysed by mannose-6-phosphate isomerase: manA (SAMEA4384070_2339).
  D-Glucose 1-phosphate => UDP-glucose. UTP + D-Glucose 1-phosphate <=> Diphosphate + UDP-glucose (R00289, EC 2.7.7.9). Catalysed by UTP--glucose-1-phosphate uridylyltransferase: galU_1 (SAMEA4384070_1619), galF (SAMEA4384070_1620), galU_2 (SAMEA4384070_2749).
  UDP-glucose => UDP-glucuronate. UDP-glucose + H2O + 2 NAD+ <=> UDP-glucuronate + 2 NADH + 2 H+ (R00286, EC 1.1.1.22). Catalysed by UDPglucose 6-dehydrogenase: tuaD (SAMEA4384070_2748).
  Thiamin monophosphate => Thiamine. Thiamin monophosphate + H2O <=> Thiamine + Orthophosphate (R02135, EC 3.1.3.1). Catalysed by alkaline phosphatase: phoA.
  8-Amino-7-(carboxyamino)nonanoate => Dethiobiotin. 8-Amino-7-(carboxyamino)nonanoate + ATP <=> Dethiobiotin + ADP + Orthophosphate (R12934, EC 6.3.3.3). Catalysed by dethiobiotin synthetase: bioD1_1, bioD1_2.
  Chorismate => 4-Amino-4-deoxychorismate. Chorismate + L-Glutamine <=> 4-Amino-4-deoxychorismate + L-Glutamate (R01716, EC 2.6.1.85). Catalysed by para-aminobenzoate synthetase component II: pabA (SAMEA4384070_4545); para-aminobenzoate synthetase component I: pabB (SAMEA4384070_2853).
  4-Amino-4-deoxychorismate => 4-Aminobenzoate. 4-Amino-4-deoxychorismate <=> 4-Aminobenzoate + Pyruvate (R05553, EC 4.1.3.38). Catalysed by 4-amino-4-deoxychorismate lyase: pabC (SAMEA4384070_1943).
  Phylloquinone => Phylloquinol. Phylloquinone + NADH + H+ <=> Phylloquinol + NAD+ (R03816, EC 1.6.5.2). Catalysed by NAD(P)H dehydrogenase (quinone): ywrO_2 (SAMEA4384070_1020), kefF_2 (SAMEA4384070_2515); NAD(P)H dehydrogenase (quinone): wrbA_1 (SAMEA4384070_1227), wrbA_2 (SAMEA4384070_1840).
  Heme => Heme O. Heme + H2O + trans,trans-Farnesyl diphosphate <=> Heme O + Diphosphate (R07411, EC 2.5.1.141). Catalysed by heme o synthase: cyoE (SAMEA4384070_1110).
  GTP => 7,8-Dihydroneopterin 3'-triphosphate. GTP + H2O <=> 7,8-Dihydroneopterin 3'-triphosphate + Formate (R00424, EC 3.5.4.16). Catalysed by GTP cyclohydrolase IA: folE; GTP cyclohydrolase IB: folE2.
  7,8-Dihydroneopterin 3'-triphosphate => 6-Pyruvoyltetrahydropterin. 7,8-Dihydroneopterin 3'-triphosphate <=> 6-Pyruvoyltetrahydropterin + Triphosphate (R04286, EC 4.2.3.12). Catalysed by 6-pyruvoyltetrahydropterin/6-carboxytetrahydropterin synthase: queD (SAMEA4384070_0840).
  4-Methyl-5-(2-phosphooxyethyl)thiazole + 4-Amino-5-hydroxymethyl-2-methylpyrimidine diphosphate => Thiamin monophosphate. 4-Amino-5-hydroxymethyl-2-methylpyrimidine diphosphate + 4-Methyl-5-(2-phosphooxyethyl)thiazole <=> Diphosphate + Thiamin monophosphate (R03223, EC 2.5.1.3). Catalysed by thiamine-phosphate pyrophosphorylase: thiE.
  Menaquinone => Menaquinol. Menaquinone + H+ + NADH <=> Menaquinol + NAD+ (R02964, EC 1.6.5.2). Catalysed by NAD(P)H dehydrogenase (quinone): ywrO_2, kefF_2; NAD(P)H dehydrogenase (quinone): wrbA_1, wrbA_2.
  NAD+ => NADP+. ATP + NAD+ <=> ADP + NADP+ (R00104, EC 2.7.1.23). Catalysed by NAD+ kinase: ppnK (SAMEA4384070_3797).
  Dihydrofolate <=> Folate. Dihydrofolate + NAD+ <=> Folate + NADH + H+ (R02235, EC 1.5.1.3). Catalysed by dihydrofolate reductase: folA.
  Folate => Tetrahydrofolate. Tetrahydrofolate + 2 NAD+ <=> Folate + 2 NADH + 2 H+ (R00937, EC 1.5.1.3). Catalysed by dihydrofolate reductase: folA.
  Tetrahydrofolate <=> THF-L-glutamate. ATP + Tetrahydrofolate + L-Glutamate <=> ADP + Orthophosphate + THF-L-glutamate (R00942, EC 6.3.2.17). Catalysed by dihydrofolate synthase / folylpolyglutamate synthase: folC.
  Folate => Tetrahydrofolate. Tetrahydrofolate + 2 NADP+ <=> Folate + 2 NADPH + 2 H+ (R00940, EC 1.5.1.3). Catalysed by dihydrofolate reductase: folA.
  Dihydrofolate <=> Folate. Dihydrofolate + NADP+ <=> Folate + NADPH + H+ (R02236, EC 1.5.1.3). Catalysed by dihydrofolate reductase: folA.
  UDP-glucuronate <=> UDP-D-galacturonate (R01385, EC 5.1.3.6). Catalysed by UDP-glucuronate 4-epimerase: rffG_2 (SAMEA4384070_2747).
  Thiamine => 5-(2-Hydroxyethyl)-4-methylthiazole + 4-Amino-5-hydroxymethyl-2-methylpyrimidine. Thiamine + H2O <=> 4-Amino-5-hydroxymethyl-2-methylpyrimidine + 5-(2-Hydroxyethyl)-4-methylthiazole + H+ (R02133, EC 3.5.99.2). Catalysed by thiaminase (transcriptional activator TenA): tenA (SAMEA4384070_3184).
  4-Amino-5-hydroxymethyl-2-methylpyrimidine => 4-Amino-2-methyl-5-(phosphooxymethyl)pyrimidine. ATP + 4-Amino-5-hydroxymethyl-2-methylpyrimidine <=> ADP + 4-Amino-2-methyl-5-(phosphooxymethyl)pyrimidine (R03471, EC 2.7.1.49). Catalysed by hydroxymethylpyrimidine/phosphomethylpyrimidine kinase: thiD.
  5-(2-Hydroxyethyl)-4-methylthiazole => 4-Methyl-5-(2-phosphooxyethyl)thiazole. ATP + 5-(2-Hydroxyethyl)-4-methylthiazole <=> ADP + 4-Methyl-5-(2-phosphooxyethyl)thiazole (R04448, EC 2.7.1.50). Catalysed by hydroxyethylthiazole kinase: thiM (SAMEA4384070_3696).
  Enzyme N6-(dihydrolipoyl)lysine <=> Enzyme N6-(lipoyl)lysine. Enzyme N6-(dihydrolipoyl)lysine + NAD+ <=> Enzyme N6-(lipoyl)lysine + NADH + H+ (R07618, EC 1.8.1.4). Catalysed by dihydrolipoyl dehydrogenase: lpdA (SAMEA4384070_4125), lpd (SAMEA4384070_4711).
  Pyridoxal <=> Pyridoxal phosphate. ATP + Pyridoxal <=> ADP + Pyridoxal phosphate (R00174, EC 2.7.1.35). Catalysed by pyridoxine kinase: pdxY (SAMEA4384070_2285), pdxK (SAMEA4384070_2611).
  L-Methionine => S-Adenosyl-L-methionine. Orthophosphate + Diphosphate + S-Adenosyl-L-methionine <=> ATP + L-Methionine + H2O (R00177, EC 2.5.1.6). Catalysed by S-adenosylmethionine synthetase: metK (SAMEA4384070_4094).
  Nicotinamide => Nicotinate. Nicotinamide + H2O <=> Nicotinate + Ammonia (R01268, EC 3.5.1.19). Catalysed by nicotinamidase/pyrazinamidase: SAMEA4384070_2769.
  Nicotinate => Nicotinate D-ribonucleotide. Nicotinate D-ribonucleotide + Diphosphate + ADP + Orthophosphate <=> Nicotinate + 5-Phospho-alpha-D-ribose 1-diphosphate + ATP + H2O + H+ (R01724, EC 6.3.4.21). Catalysed by nicotinate phosphoribosyltransferase: pncB (SAMEA4384070_1771).
  Cob(I)alamin => Cobamide coenzyme. ATP + Cob(I)alamin <=> Triphosphate + Cobamide coenzyme (R01492, EC 2.5.1.17). Catalysed by cob(I)alamin adenosyltransferase: btuR.
  Pyridoxine <=> Pyridoxine phosphate. ATP + Pyridoxine <=> ADP + Pyridoxine phosphate (R01909, EC 2.7.1.35). Catalysed by pyridoxine kinase: pdxY, pdxK.
  L-Cysteine => [Enzyme]-S-sulfanylcysteine. [Enzyme]-cysteine + L-Cysteine <=> [Enzyme]-S-sulfanylcysteine + L-Alanine (R07460, EC 2.8.1.7). Catalysed by cysteine desulfurase: iscS (SAMEA4384070_3740).
  Octanoic acid => [Lipoyl-carrier protein E2]-N6-octanoyl-L-lysine. ATP + Octanoic acid + Lipoyl-carrier protein E2 <=> [Lipoyl-carrier protein E2]-N6-octanoyl-L-lysine + AMP + Diphosphate (R12429, EC 6.3.1.20). Catalysed by lipoate---protein ligase: lplA (SAMEA4384070_2220).
  7,8-Dihydrobiopterin => Tetrahydrobiopterin. Tetrahydrobiopterin + NADP+ <=> 7,8-Dihydrobiopterin + NADPH + H+ (R11765, EC 1.5.1.3). Catalysed by dihydrofolate reductase: folA.
  THF-polyglutamate <=> THF-polyglutamate. ATP + THF-polyglutamate(n) + L-Glutamate <=> ADP + Orthophosphate + THF-polyglutamate(n+1) (R04241, EC 6.3.2.17). Catalysed by dihydrofolate synthase / folylpolyglutamate synthase: folC.

Other genes on the map
  SAMEA4384070_0532: Putative lipid carrier protein [K24843]

Name of this pathway: Biosynthesis of cofactors - Serratia ficaria
KEGG pathway sfj01240

Modules complete in this genome
  Riboflavin biosynthesis, plants and bacteria, GTP => riboflavin/FMN/FAD (M00125)
  Tetrahydrofolate biosynthesis, GTP => THF (M00126)
  Thiamine biosynthesis, prokaryotes, AIR (+ DXP/tyrosine) => TMP/TPP (M00127)
  Adenine ribonucleotide biosynthesis, IMP => ADP,ATP (M00049)
  De novo pyrimidine biosynthesis, glutamine (+ PRPP) => UMP (M00051)
  Pyrimidine ribonucleotide biosynthesis, UMP => UDP/UTP,CDP/CTP (M00052)
  NAD biosynthesis, aspartate => quinolinate => NAD (M00115)
  Glutathione biosynthesis, glutamate => glutathione (M00118)
  Pantothenate biosynthesis, valine/L-aspartate => pantothenate (M00119)
  Coenzyme A biosynthesis, pantothenate => CoA (M00120)
  Heme biosynthesis, plants and bacteria, glutamate => heme (M00121)
  Biotin biosynthesis, pimeloyl-ACP/CoA => biotin (M00123)
  Pyridoxal phosphate biosynthesis, erythrose-4P => pyridoxal-P (M00124)
  Siroheme biosynthesis, glutamyl-tRNA => siroheme (M00846)
  Lipoic acid biosynthesis, plants and bacteria, octanoyl-ACP => dihydrolipoyl-E2/H (M00881)
  Molybdenum cofactor biosynthesis, GTP => molybdenum cofactor (M00880)
